AGORA2 Escherichia coli KTE140: Phenylalanine metabolism
Organism: Escherichia coli KTE140
32 reactions and 39 genes.

reaction | equation | compartment | EC | gene rule | PMID
3-hydroxycinnamate hydroxylase | 3-hydroxycinnamic acid + H+ + NADH + O2 => 2,3-dihydroxicinnamic acid + H2O + NAD+ | cytosol | 1.14.13.- | A1YQ_RS19290 | -
2,3-dihydroxycinnamate 1,2-dioxygenase | 2,3-dihydroxicinnamic acid + O2 => H+ + 2-hydroxy-6-ketononatrienedioate | cytosol | 1.13.11.16 | A1YQ_RS19285 | -
2-hydroxy-6-ketononotrienedioate hydrolase | H2O + 2-hydroxy-6-ketononatrienedioate => Fumarate + H+ + 2-Oxopent-4-enoate | cytosol | 3.7.1.14 | A1YQ_RS19280 | -
2-oxopent-4-enoate hydratase | H2O + 2-Oxopent-4-enoate => 4-Hydroxy-2-oxopentanoate | cytosol | 4.2.1.80 | A1YQ_RS19275 or WP_000160742.1 | -
4-hydroxy-2-oxopentanoate aldolase | 4-Hydroxy-2-oxopentanoate => Acetaldehyde + Pyruvate | cytosol | 4.1.3.39 | (A1YQ_RS19265 or WP_001013507.1) or (A1YQ_RS19265 or WP_001013507.1) | -
3-(3-hydroxy-phenyl)propionate hydroxylase | 3-(3-hydroxy-phenyl)propionate + H+ + NADH + O2 => 3-(2,3-Dihydroxyphenyl)propanoate + H2O + NAD+ | cytosol | 1.14.13.- | A1YQ_RS19290 | -
2,3-dihydroxypheylpropionate 1,2-dioxygenase | 3-(2,3-Dihydroxyphenyl)propanoate + O2 => H+ + 2-Hydroxy-6-oxonona-2,4-diene-1,9-dioate | cytosol | 1.13.11.16 | A1YQ_RS19285 | -
2-hydroxy-6-ketonona-2,4-dienedioic acid hydrolase | H2O + 2-Hydroxy-6-oxonona-2,4-diene-1,9-dioate => H+ + 2-Oxopent-4-enoate + Succinate | cytosol | 3.7.1.- | A1YQ_RS19280 | -
Cinnamate dioxygenase | trans-Cinnamate + H+ + NADH + O2 => cis-3-(3-carboxyethenyl)-3,5-cyclohexadiene-1,2-diol + NAD+ | cytosol | 1.14.12.19, 1.14.12.- | A1YQ_RS07480 or A1YQ_RS07475 | -
2,3-dihydroxycinnamate dehydrogenase | cis-3-(3-carboxyethenyl)-3,5-cyclohexadiene-1,2-diol + NAD+ => 2,3-dihydroxicinnamic acid + H+ + NADH | cytosol | 1.3.1.87 | A1YQ_RS07465 | -
3-deoxy-D-arabino-heptulosonate 7-phosphate synthetase | D-Erythrose 4-phosphate + H2O + Phosphoenolpyruvate => 2-Dehydro-3-deoxy-D-arabino-heptonate 7-phosphate + phosphate | cytosol | 4.1.2.15 | unknown gene and (A1YQ_RS12370 or A1YQ_RS07185 or A1YQ_RS17295) and unknown gene | -
3-dehydroquinate synthase | 2-Dehydro-3-deoxy-D-arabino-heptonate 7-phosphate => 3-Dehydroquinate + phosphate | cytosol | 4.2.3.4 | WP_000439850.1 or A1YQ_RS03315 | -
3-dehydroquinate dehydratase, irreversible | 3-Dehydroquinate => 3-Dehydroshikimate + H2O | cytosol | 4.2.1.10 | A1YQ_RS12425 | -
shikimate dehydrogenase | 3-Dehydroshikimate + H+ + NADPH <=> NADP+ + Shikimate | cytosol | 1.1.1.25 | A1YQ_RS03755 or A1YQ_RS12430 or WP_000451230.1 or WP_000383491.1 | -
shikimate:NAD+ 3-oxidoreductase | NAD+ + Shikimate <=> 3-Dehydroshikimate + H+ + NADH | cytosol | - | WP_000383491.1 | -
shikimate kinase | ATP + Shikimate => ADP + H+ + Shikimate 5-phosphate | cytosol | 2.7.1.71 | 1182720.3.4260_1.peg | -
3-phosphoshikimate 1-carboxyvinyltransferase | Phosphoenolpyruvate + Shikimate 5-phosphate <=> 5-O-(1-Carboxyvinyl)-3-phosphoshikimate + phosphate | cytosol | 2.5.1.19 | 1182720.3.1569_6.peg | -
chorismate synthase | 5-O-(1-Carboxyvinyl)-3-phosphoshikimate => chorismate + phosphate | cytosol | 4.2.3.5 | 1182720.3.3083.peg | -
chorismate mutase | chorismate => Prephenate | cytosol | 5.4.99.5 | 1182720.3.3440_10_13.peg or 1182720.3.3441_10_23.peg or 1182720.3.995_10.peg | -
L-arogenate aminotransferase | L-Arogenate + 2-Oxoglutarate <=> L-glutamate + Prephenate | cytosol | - | A1YQ_RS04730 or WP_001309772.1 | -
Phenylalanine Transaminase | 2-Oxoglutarate + L-phenylalanine <=> L-glutamate + keto-phenylpyruvate | cytosol | 2.6.1.1, 2.6.1.42, 2.6.1.5, 2.6.1.57, 2.6.1.58, 2.6.1.9 | 1182720.3.1589_21.peg or 1182720.3.1694_21.peg or 1182720.3.2118_21.peg or 1182720.3.2730_20.peg or 1182720.3.3552_21.peg or 1182720.3.405_21.peg or 1182720.3.86_16.peg | -
L-arogenate:2-oxoglutarate aminotransferase | L-Arogenate + Oxaloacetate <=> L-aspartate + Prephenate | cytosol | 2.6.1.57 | 1182720.3.1589_21.peg or 1182720.3.1694_21.peg or 1182720.3.2118_21.peg or 1182720.3.2730_20.peg or 1182720.3.3552_21.peg or 1182720.3.405_21.peg or 1182720.3.86_16.peg | -
prephenate dehydratase | H+ + Prephenate => CO2 + H2O + keto-phenylpyruvate | cytosol | 4.2.1.51 | 1182720.3.3440_10_13.peg | -
L-quinate:NADP+ 3-oxidoreductase | NADP+ + Quinate <=> 3-Dehydroquinate + H+ + NADPH | cytosol | - | WP_000383491.1 | -
Quinate:NAD+ 5-oxidoreductase | NAD+ + Quinate <=> 3-Dehydroquinate + H+ + NADH | cytosol | - | WP_000383491.1 | -
Melilotate 3-monooxygenase | H+ + Melilotate + NADH + O2 => 3-(2,3-Dihydroxyphenyl)propanoate + H2O + NAD+ | cytosol | 1.14.13.4 | A1YQ_RS19290 | -
Phenylacetate Coenzyme A Ligase | ATP + CoA + phenylacetate => AMP + phenylacetyl-CoA(4-) + Diphosphate | cytosol | 6.2.1.30 | - | -
predicted multicomponent oxygenase/reductase subunit for phenylacetic acid degradation | H2O + O2 + phenylacetyl-CoA(4-) => cis-dihydrodiol derivative of phenylacetyl-CoA | cytosol | 1.14.13.149 | - | -
Beta-ketoadipyl-CoA thiolase | CoA + cis-dihydrodiol derivative of phenylacetyl-CoA + H2O => Acetyl-CoA + 3-hydroxyadipyl-CoA | cytosol | 2.3.1.16 | - | -
L-Phenylalanine Carboxy-Lyase | H+ + L-phenylalanine => CO2 + 2-phenylethanamine | cytosol | 4.1.1.28, 4.1.1.53 | WP_001005578.1 or A1YQ_RS00130 | -
Phenylpropanoate Dioxygenase | H+ + NADH + O2 + Phenylpropanoate => cis-3-(3-carboxyethyl)-3,5-cyclohexadiene-1,2-diol + NAD+ | cytosol | 1.14.12.19 | A1YQ_RS07480 or A1YQ_RS07475 or (A1YQ_RS07470 and A1YQ_RS07460) | -
2,3-dihydroxyphenylpropionate dehydrogenase | cis-3-(3-carboxyethyl)-3,5-cyclohexadiene-1,2-diol + NAD+ => 3-(2,3-Dihydroxyphenyl)propanoate + H+ + NADH | cytosol | 1.3.1.87 | A1YQ_RS07465 | -